Membrane bioenergetics in an organism or community that the file does not name
Subsystem of YK0002 (franciscozorrilla/melanie_screen_GEMs), a genome-scale metabolic model of an organism or community that the file does not name. It holds 4 reactions and 6 genes.
The model file names no subsystems; reactions are grouped by the subsystem or pathway that their identifiers have in BiGG, VMH, KEGG or MetaCyc, so a group may be only a fragment of its pathway.

- FMN + H+ + NADPH => NADP+ + Flavin mononucleotide reduced in the cytosol. FMN reductase  NADPH dependent, encoded by NZ_CP030105_1_328.
- 2 H+ [cytosol] + 0.5 O2 [cytosol] + Menaquinol 7 [cytosol] => H2O [cytosol] + 2 H+ [extracellular space] + Menaquinone 7 [cytosol]. Menaquinol oxidase  71 protons, encoded by NZ_CP030105_1_562 and NZ_CP030105_1_563.
- H+ + NADH + Menaquinone 7 => NAD+ + Menaquinol 7 in the cytosol. NADH dehydrogenase  Menaquinone 7  no proton, encoded by NZ_CP030105_1_2937 or NZ_CP030105_1_515.
- 2 H+ [cytosol] + Nitrate [cytosol] + Menaquinol 7 [cytosol] => H2O [cytosol] + Nitrite [cytosol] + 2 H+ [extracellular space] + Menaquinone 7 [cytosol]. Nitrate reductase, encoded by NZ_CP030105_1_262.

Genes: NZ_CP030105_1_562, NZ_CP030105_1_563, NZ_CP030105_1_328, NZ_CP030105_1_2937, NZ_CP030105_1_515, NZ_CP030105_1_262